One subsystem of Listeria_monocytogenes_J0161_SEED_model (yw595/SEED), a genome-scale metabolic model of Listeria monocytogenes J0161: 5 reactions and 4 genes.

reaction | equation | compartment | EC | gene rule | PMID
Acetyl-CoA:D-glucosamine-1-phosphate N-acetyltransferase | Acetyl-CoA + D-Glucosamine1-phosphate -> CoA + H+ + N-Acetyl-D-glucosamine1-phosphate | cytosol | 2.3.1.4 | peg.843 | -
UTP:N-acetyl-alpha-D-glucosamine-1-phosphate uridylyltransferase | UTP + N-Acetyl-D-glucosamine1-phosphate <-> PPi + UDP-N-acetylglucosamine | cytosol | 2.7.7.23 | peg.843 | -
UDP-N-acetyl-D-glucosamine 2-epimerase | UDP-N-acetylglucosamine <-> UDP-N-acetyl-D-mannosamine | cytosol | 5.1.3.14 | peg.2576 | -
N-Acetyl-D-glucosamine 6-phosphate 2-epimerase | N-Acetyl-D-glucosamine 6-phosphate <-> N-Acetylmannosamine 6-phosphate | cytosol | 5.1.3.9 | peg.1963 | -
D-Glucosamine 1-phosphate 1,6-phosphomutase | D-Glucosamine1-phosphate <-> D-Glucosamine phosphate | cytosol | 5.4.2.2 | peg.339 | -

Subsystem: Sialic Acid Metabolism